Butanoate metabolism in Oligotropha carboxidovorans (strain ATCC 49405 / DSM 1227 / OM5)
Subsystem of Path2Models BMID000000140297, a genome-scale metabolic model of Oligotropha carboxidovorans (strain ATCC 49405 / DSM 1227 / OM5). It holds 27 reactions and 45 genes.
The model assigns no subsystems; reactions are grouped by the KEGG pathway of their KEGG reaction, so a group may be only a fragment of its pathway. Arrows are two-way because the pipeline did not curate directions.

1. R05118, EC 3.1.1.75
   (R)-3-[(R)-3-hydroxybutanoyloxy]butanoate + Poly[(R)-3-hydroxybutanoate]x ⇌ H2O + poly(3-hydroxybutyrate)  (intracellular)
   Genes: OCAR_4132

2. R04254, EC 2.3.1.-
   CoA + poly(3-hydroxybutyrate) ⇌ (R)-3-hydroxybutanoyl-CoA(4-)  (intracellular)
   Genes: OCAR_4862 or OCAR_6012

3. (S)-3-Hydroxybutanoyl-CoA 3-epimerase, EC 5.1.2.3
   (R)-3-hydroxybutanoyl-CoA(4-) ⇌ (S)-3-hydroxybutanoyl-CoA(4-)  (intracellular)
   Genes: OCAR_5223

4. (S)-3-Hydroxybutanoyl-CoA:NAD+ oxidoreductase, EC 1.1.1.157, 1.1.1.211, 1.1.1.35
   H(+) + NADH(2-) + acetoacetyl-CoA(4-) ⇌ (S)-3-hydroxybutanoyl-CoA(4-) + NAD(+)  (intracellular)
   Genes: OCAR_5223 or OCAR_4755

5. (S)-3-Hydroxybutanoyl-CoA hydro-lyase, EC 4.2.1.-, 4.2.1.116, 4.2.1.17, 4.2.1.55
   H2O + crotonoyl-CoA(4-) ⇌ (S)-3-hydroxybutanoyl-CoA(4-)  (intracellular)
   Genes: OCAR_5223 or MetaCyc_GJPZ_1189_MONOMER or MetaCyc_GJPZ_1295_MONOMER or MetaCyc_GJPZ_1371_MONOMER or MetaCyc_GJPZ_1960_MONOMER

6. (S)-3-Hydroxybutanoyl-CoA:NADP+ oxidoreductase, EC 1.1.1.157, 1.1.1.35
   H(+) + acetoacetyl-CoA(4-) + NADPH ⇌ (S)-3-hydroxybutanoyl-CoA(4-) + NADP(+)  (intracellular)
   Genes: OCAR_4755 or OCAR_5223

7. Succinate-semialdehyde:NADP+ oxidoreductase, EC 1.2.1.16, 1.2.1.79
   2 H(+) + succinate(2-) + NADPH ⇌ 4-oxobutanoate + H2O + NADP(+)  (intracellular)
   Genes: OCAR_7071 or MetaCyc_GJPZ_1027_MONOMER

8. (R)-3-Hydroxybutanoyl-CoA:NADP+ oxidoreductase, EC 1.1.1.36
   H(+) + acetoacetyl-CoA(4-) + NADPH ⇌ (R)-3-hydroxybutanoyl-CoA(4-) + NADP(+)  (intracellular)
   Genes: OCAR_4106 or OCAR_4863

9. (3R)-3-Hydroxybutanoyl-CoA hydro-lyase, EC 1.1.1.36, 4.2.1.55
   H2O + crotonoyl-CoA(4-) ⇌ (R)-3-hydroxybutanoyl-CoA(4-)  (intracellular)
   Genes: MetaCyc_GJPZ_1960_MONOMER

10. R03545, EC 1.1.1.-
   H(+) + butanal + NADPH ⇌ butan-1-ol + NADP(+)  (intracellular)

11. R03544, EC 1.1.1.-
   H(+) + NADH(2-) + butanal ⇌ butan-1-ol + NAD(+)  (intracellular)

12. (R)-3-Hydroxybutanoate:NAD+ oxidoreductase, EC 1.1.1.30
   (R)-3-hydroxybutanoate + NAD(+) ⇌ H(+) + NADH(2-) + acetoacetate  (intracellular)
   Genes: OCAR_7381 or MetaCyc_GJPZ_740_MONOMER

13. succinyl-CoA:acetoacetate CoA-transferase, EC 2.8.3.5
   acetoacetate + succinyl-CoA(5-) ⇌ acetoacetyl-CoA(4-) + succinate(2-)  (intracellular)
   Genes: OCAR_5116 or OCAR_5117

14. Acetyl-CoA:acetyl-CoA C-acetyltransferase, EC 2.3.1.16, 2.3.1.9
   CoA + acetoacetyl-CoA(4-) ⇌ 2 acetyl-CoA(4-)  (intracellular)
   Genes: OCAR_4107 or OCAR_4991 or OCAR_5222 or OCAR_7442

15. (E)-Glutaconate CoA-transferase, EC 2.8.3.12
   H(+) + 2-hydroxyglutarate(2-) + acetyl-CoA(4-) ⇌ acetate + 2-Hydroxyglutaryl-CoA  (intracellular)
   Genes: OCAR_6775 or OCAR_7354 or OCAR_7355

16. Butanoyl-CoA:acetate CoA-transferase, EC 2.8.3.8
   acetyl-CoA(4-) + butyrate ⇌ butanoyl-CoA + acetate  (intracellular)
   Genes: MetaCyc_GJPZ_2848_MONOMER

17. Butanoyl-CoA:oxygen 2-oxidoreductase, EC 1.3.3.6, 1.3.8.1, 1.3.8.7, 1.3.99.-, 1.3.99.2, 1.3.99.3
   H(+) + crotonoyl-CoA(4-) + FADH2 ⇌ H(+) + butanoyl-CoA + FAD  (intracellular)
   Genes: OCAR_5221

18. Butanoyl-CoA:(acceptor) 2,3-oxidoreductase, EC 1.3.1.44, 1.3.8.1, 1.3.99.2
   H(+) + NADH(2-) + crotonoyl-CoA(4-) ⇌ butanoyl-CoA + NAD(+)  (intracellular)
   Genes: OCAR_5221

19. butanal:NADP+ oxidoreductase (CoA-acylating), EC 1.2.1.10, 1.2.1.57
   H(+) + butanoyl-CoA + NADPH ⇌ butanal + CoA + NADP(+)  (intracellular)

20. Succinate-semialdehyde:NAD+ oxidoreductase, EC 1.2.1.16, 1.2.1.24
   2 H(+) + NADH(2-) + succinate(2-) ⇌ 4-oxobutanoate + H2O + NAD(+)  (intracellular)
   Genes: OCAR_7071

21. (R)-Malate:NAD+ oxidoreductase (decarboxylating), EC 1.1.1.83
   (R)-malate(2-) + NAD(+) ⇌ NADH(2-) + CO(2) + pyruvate  (intracellular)
   Genes: OCAR_4377 or OCAR_5921 or MetaCyc_GJPZ_153_MONOMER

22. pyruvate:pyruvate acetaldehydetransferase (decarboxylating), EC 2.2.1.6, 4.1.3.18
   H(+) + 2 pyruvate ⇌ CO(2) + 2-acetyllactate  (intracellular)
   Genes: OCAR_5290 or OCAR_5291 or MetaCyc_GJPZ_2683_MONOMER or MetaCyc_GJPZ_2684_MONOMER

23. pyruvate:ferredoxin 2-oxidoreductase (CoA-acetylating), EC 1.2.7.-, 1.2.7.1
   H(+) + CO(2) + reduced ferredoxin + acetyl-CoA(4-) ⇌ CoA + oxidized ferredoxin + pyruvate  (intracellular)
   Genes: OCAR_4585 or OCAR_6281 or OCAR_6284 or OCAR_6285 or OCAR_6286 or OCAR_7092

24. Acetyl-CoA:formate C-acetyltransferase, EC 1.97.1.4, 2.3.1.54
   CoA + pyruvate ⇌ acetyl-CoA(4-) + formate  (intracellular)
   Genes: OCAR_4585 or OCAR_6281 or OCAR_6284 or OCAR_6285 or OCAR_6286 or OCAR_7092

25. Glutaconyl-1-CoA carboxy-lyase, EC 1.3.8.6, 4.1.1.70
   H(+) + trans-glutaconyl-CoA ⇌ CO(2) + crotonoyl-CoA(4-)  (intracellular)
   Genes: MetaCyc_GJPZ_1163_MONOMER

26. 4-aminobutanoate:2-oxoglutarate aminotransferase, EC 2.6.1.19
   4-oxobutanoate + L-glutamate ⇌ 4-aminobutanoate + 2-oxoglutarate  (intracellular)
   Genes: MetaCyc_GJPZ_3292_MONOMER

27. Succinate:ubiquinone oxidoreductase, EC 1.3.5.1
   succinate(2-) + Ubiquinone ⇌ Ubiquinol + fumarate(2-)  (intracellular)
   Genes: OCAR_4287 or OCAR_4288 or OCAR_4289 or OCAR_4290

Genes: OCAR_5221, OCAR_5223, OCAR_4755, MetaCyc_GJPZ_1189_MONOMER, MetaCyc_GJPZ_1295_MONOMER, MetaCyc_GJPZ_1371_MONOMER, MetaCyc_GJPZ_1960_MONOMER, OCAR_4107, OCAR_4991, OCAR_5222, OCAR_7442, OCAR_7381, MetaCyc_GJPZ_740_MONOMER, OCAR_5116, OCAR_5117, OCAR_7071, MetaCyc_GJPZ_1027_MONOMER, OCAR_5290, OCAR_5291, MetaCyc_GJPZ_2683_MONOMER, MetaCyc_GJPZ_2684_MONOMER, OCAR_4106, OCAR_4863, OCAR_4862, OCAR_6012, OCAR_4132, OCAR_4377, OCAR_5921, MetaCyc_GJPZ_153_MONOMER, OCAR_6775, OCAR_7354, OCAR_7355, OCAR_4585, OCAR_6281, OCAR_6284, OCAR_6285, OCAR_6286, OCAR_7092, OCAR_4287, OCAR_4288, OCAR_4289, OCAR_4290, MetaCyc_GJPZ_3292_MONOMER, MetaCyc_GJPZ_1163_MONOMER, MetaCyc_GJPZ_2848_MONOMER